One subsystem of S42_minglc_871_04-11-2021 (andreas-wagner-uzh/community-assembly-2022), a genome-scale metabolic model of an organism or community that the file does not name: 3 reactions.
The model file names no subsystems; reactions are grouped by the subsystem or pathway that their identifiers have in BiGG, VMH, KEGG or MetaCyc, so a group may be only a fragment of its pathway.

1. rxn12064
   L-Pipecolate => 2 H+ + delta1-Piperideine-6-L-carboxylate  (cytosol)

2. rxn04575
   H2O + cinnm => Tropate  (cytosol)

3. Putrescine:putrescine 4-aminobutyltransferase (ammonia-forming)
   2 Putrescine => NH3 + Homospermidine  (cytosol)

Subsystem: Tropane, piperidine and pyridine alkaloid biosynthesis